One subsystem of agita_genomic (mishakula-group/Dechloromonas_agitata_GSM), a genome-scale metabolic model of an organism or community that the file does not name: 9 reactions and 10 genes.
The model file names no subsystems; reactions are grouped by the subsystem or pathway that their identifiers have in BiGG, VMH, KEGG or MetaCyc, so a group may be only a fragment of its pathway.

1. 3-sulfino-L-alanine:2-oxoglutarate aminotransferase, EC 2.6.1.1, 2.6.1.57, 2.6.1.27
   3-Sulfinoalanine0 [agitata_c] + 2-Oxoglutarate0 [agitata_c] + 0.01 agitata_rxn01906_agitata_c0_agitata_c upper bound [fraction_reaction] <=> 3-Sulfinopyruvate0 [agitata_c] + L-Glutamate0 [agitata_c] + 0.01 agitata_rxn01906_agitata_c0_agitata_c lower bound [fraction_reaction]
   Genes: agitata_NZ_KI912532_1_2686672_2685488

2. 3-Mercaptolactate:NAD+ oxidoreductase, EC 1.1.1.27
   3-Mercaptolactate0 [agitata_c] + NAD0 [agitata_c] + 0.01 agitata_rxn02228_agitata_c0_agitata_c upper bound [fraction_reaction] <=> H+0 [agitata_c] + Mercaptopyruvate0 [agitata_c] + NADH0 [agitata_c] + 0.01 agitata_rxn02228_agitata_c0_agitata_c lower bound [fraction_reaction]
   Genes: agitata_NZ_KI912532_1_242285_241002 or agitata_NZ_KI912532_1_2825652_2827037

3. O3-Acetyl-L-serine acetate-lyase (adding hydrogen sulfide), EC 2.5.1.47
   O-Acetyl-L-serine0 [agitata_c] + H2S2O30 [agitata_c] + 0.01 agitata_ACSERSULL_agitata_c upper bound [fraction_reaction] <=> Acetate0 [agitata_c] + H+0 [agitata_c] + S-sulfocysteine0 [agitata_c] + 0.01 agitata_ACSERSULL_agitata_c lower bound [fraction_reaction]
   Genes: agitata_NZ_KI912532_1_3300241_3299729 or agitata_NZ_KI912532_1_979589_978666

4. O-Acetyl-L-homoserine succinate-lyase (adding cysteine), EC 2.5.1.48
   O-Acetyl-L-homoserine0 [agitata_c] + L-Cysteine0 [agitata_c] + 0.01 agitata_rxn02302_agitata_c0_agitata_c upper bound [fraction_reaction] <=> Acetate0 [agitata_c] + Cystathionine0 [agitata_c] + H+0 [agitata_c] + 0.01 agitata_rxn02302_agitata_c0_agitata_c lower bound [fraction_reaction]
   Genes: agitata_NZ_KI912532_1_90065_88902

5. O-Succinyl-L-homoserine succinate-lyase (adding cysteine), EC 2.5.1.48
   L-Cysteine0 [agitata_c] + O-Succinyl-L-homoserine0 [agitata_c] + 0.01 agitata_rxn15395_agitata_c0_agitata_c upper bound [fraction_reaction] <=> L-Cystathionine0 [agitata_c] + H+0 [agitata_c] + Succinate0 [agitata_c] + 0.01 agitata_rxn15395_agitata_c0_agitata_c lower bound [fraction_reaction]
   Genes: agitata_NZ_KI912532_1_90065_88902

6. L-cystathionine L-homocysteine-lyase (deaminating; pyruvate-forming), EC 4.4.1.13, 4.4.1.6, 4.4.1.8
   L-Cystathionine0 [agitata_c] + H2O0 [agitata_c] + 0.01 agitata_rxn15166_agitata_c0_agitata_c upper bound [fraction_reaction] => Homocysteine0 [agitata_c] + NH30 [agitata_c] + Pyruvate0 [agitata_c]
   Genes: agitata_NZ_KI912532_1_3148515_3149783 or agitata_NZ_KI912532_1_89963_88911

7. L-cysteine,glutathione:NADP+ oxidoreductase (disulfide-forming), EC 1.8.1.9, 1.6.4.5
   S-Glutathionyl-Lysteine0 [agitata_c] + NADPH0 [agitata_c] + 0.01 agitata_rxn05910_agitata_c0_agitata_c lower bound [fraction_reaction] => L-Cysteine0 [agitata_c] + GSH0 [agitata_c] + NADP0 [agitata_c]
   Genes: agitata_NZ_KI912532_1_3294068_3295003

8. L-cysteine hydrogen-sulfide-lyase (adding sulfite; L-cysteate-forming), EC 4.4.1.10
   L-Cysteine0 [agitata_c] + Sulfite0 [agitata_c] + 0.01 agitata_rxn00651_agitata_c0_agitata_c upper bound [fraction_reaction] => L-Cysteate0 [agitata_c] + H2S0 [agitata_c] + H+0 [agitata_c]
   Genes: agitata_NZ_KI912532_1_3148515_3149783 or agitata_NZ_KI912532_1_89963_88911

9. 2-Amino-3-mercaptopropionic acid racemase, EC 5.1.1.10, 5.1.1.1
   L-Cysteine0 [agitata_c] + 0.01 agitata_rxn00652_agitata_c0_agitata_c upper bound [fraction_reaction] <=> D-Cysteine0 [agitata_c] + 0.01 agitata_rxn00652_agitata_c0_agitata_c lower bound [fraction_reaction]
   Genes: agitata_NZ_KI912532_1_2564372_2565454

Subsystem: Cysteine and methionine metabolism